One subsystem of 1653434.0 (lanl/friendlyNets), a genome-scale metabolic model of Sellimonas intestinalis: 6 reactions and 6 genes.
The model file names no subsystems; reactions are grouped by the subsystem or pathway that their identifiers have in BiGG, VMH, KEGG or MetaCyc, so a group may be only a fragment of its pathway.

1. (S)-malate hydro-lyase (fumarate-forming), EC 4.2.1.2
   L-Malate <-> H2O + Fumarate  (cytosol)
   Genes: UOX63144.1 or UOX63145.1

2. Isocitrate:NADP+ oxidoreductase (decarboxylating), EC 1.1.1.42
   Isocitrate + NADP <-> NADPH + H+ + Oxalosuccinate  (cytosol)
   Genes: UOX61995.1

3. oxalosuccinate carboxy-lyase (2-oxoglutarate-forming), EC 1.1.1.42, 4.1.1.-
   Oxalosuccinate + H+ -> 2-Oxoglutarate + CO2  (cytosol)
   Genes: UOX61995.1

4. isocitrate hydro-lyase (cis-aconitate-forming), EC 4.2.1.3
   Isocitrate <-> cis-Aconitate + H2O  (cytosol)
   Genes: UOX63068.1

5. citrate hydro-lyase (cis-aconitate-forming), EC 4.2.1.3, 4.2.1.4
   Citrate <-> H2O + cis-Aconitate  (cytosol)
   Genes: UOX63068.1

6. acetyl-CoA:oxaloacetate C-acetyltransferase (thioester-hydrolysing), EC 2.3.3.1, 2.3.3.16, 2.3.3.3
   H2O + Acetyl-CoA + Oxaloacetate -> CoA + H+ + Citrate  (cytosol)
   Genes: UOX63096.1 or UOX61996.1

Subsystem: Citrate cycle (TCA cycle)